Transport, Outer Membrane in an organism or community that the file does not name
Subsystem of SRR9222173.asm1 (Gibbons-Lab/2021_microbiome_course_data), a genome-scale metabolic model of an organism or community that the file does not name. It holds 29 reactions and 10 genes.
The model file names no subsystems; reactions are grouped by the subsystem or pathway that their identifiers have in BiGG, VMH, KEGG or MetaCyc, so a group may be only a fragment of its pathway.

- 1,4-alpha-D-glucan [extracellular space] => 1,4-alpha-D-glucan [periplasm]. 1,4-alpha-D-glucan transport via diffusion (extracellular to periplasm) irreversible (EC 2.4.1.161), no gene assigned.
- 2,5-diketo-D-gluconate [extracellular space] <=> 2,5-diketo-D-gluconate [periplasm]. 2 5 diketo D gluconate transport via diffusion  extracellular to periplasm, no gene assigned.
- 4-Hydroxybenzoate [extracellular space] <=> 4-Hydroxybenzoate [periplasm]. 4-Hydroxybenzoate transport (extracellular), no gene assigned.
- Ampicillin [extracellular space] <=> Ampicillin [periplasm]. Ampicilin transport  extracellular, no gene assigned.
- L-Carnosine [extracellular space] <=> L-Carnosine [periplasm]. L Carnosine transport via diffusion  extracellular to periplasm, no gene assigned.
- Chloramphenicol [periplasm] + H+ [periplasm] => Chloramphenicol [extracellular space] + H+ [cytosol]. Chloramphenicol transport via TolC system, encoded by k141_77_33 or (k141_14_150 and k141_23_25) or (k141_14_150 and k141_26_72) or (k141_14_150 and k141_23_25 and k141_26_71).
- Carbon monoxide [extracellular space] <=> Carbon monoxide [periplasm]. Co transport via diffusion (extracellular to periplasm), spontaneous (no gene).
- Deoxyadenosine [extracellular space] <=> Deoxyadenosine [periplasm]. Deoxyadenosine transport via diffusion (extracellular to periplasm), no gene assigned.
- Deoxycytidine [extracellular space] <=> Deoxycytidine [periplasm]. Deoxycytidine transport via diffusion (extracellular to periplasm), no gene assigned.
- Doxorubicin [periplasm] + H+ [periplasm] => Doxorubicin [extracellular space] + H+ [cytosol]. Doxorubicin transport via TolC system, encoded by (k141_14_150 and k141_23_25) or (k141_14_150 and k141_26_72).
- Deoxyuridine [extracellular space] <=> Deoxyuridine [periplasm]. Deoxyuridine transport via diffusion (extracellular to periplasm), no gene assigned.
- Fe(III)dicitrate [extracellular space] + H+ [periplasm] => Fe(III)dicitrate [periplasm] + H+ [cytosol]. Ferric-dicitrate transport via ton system (extracellular), encoded by k141_48_507.
- Fe-enterobactin [extracellular space] + H+ [periplasm] => Fe-enterobactin [periplasm] + H+ [cytosol]. Fe-enterobactin transport via ton system (extracellular), encoded by k141_48_201 or k141_48_411 or k141_48_504.
- Fusidic acid [periplasm] + H+ [periplasm] => Fusidic acid [extracellular space] + H+ [cytosol]. Fusidic acid transport via TolC system, encoded by (k141_14_150 and k141_23_25) or (k141_14_150 and k141_26_72).
- Indole 3 acetate [periplasm] <=> Indole 3 acetate [extracellular space]. Indole 3 acetate transport  exterior, no gene assigned.
- 1-O-methyl-Beta-D-glucuronate [extracellular space] <=> 1-O-methyl-Beta-D-glucuronate [periplasm]. 1-O-methyl-Beta-D-glucuronate via diffusion (extracellular), no gene assigned.
- M-Xylene [extracellular space] <=> M-Xylene [periplasm]. M xylene  outer membrane porin transport, no gene assigned.
- Nitrogen [extracellular space] <=> Nitrogen [periplasm]. Nitrogen exchange, diffusion (extra-organism to periplasm), no gene assigned.
- H+ [periplasm] + Protoheme [extracellular space] => H+ [cytosol] + Protoheme [periplasm]. Heme ton dependend transport system  extracellular to periplasm, encoded by k141_82_373.
- Pentanoate [extracellular space] <=> Pentanoate [periplasm]. Pentanoate transport via diffusion (extracellular to periplasm), no gene assigned.
- P-methyltoluene [extracellular space] <=> P-methyltoluene [periplasm]. P xylene  outer membrane porin transport, no gene assigned.
- 3 Hydroxydodecanoic 6 en acid [periplasm] <=> 3 Hydroxydodecanoic 6 en acid [extracellular space]. R 3 Hydroxy acid transport diffusion C121d6  extracellular to periplasm, no gene assigned.
- H+ [periplasm] + Salmochelin-S4-Fe-III [extracellular space] => H+ [cytosol] + Salmochelin-S4-Fe-III [periplasm]. Salmochelin S4 Fe III transport via ton system extracellular, encoded by k141_48_201 or k141_48_411 or k141_48_504.
- H+ [periplasm] + Siroheme [extracellular space] => H+ [cytosol] + Siroheme [periplasm]. Siroheme ton dependend transport system  extracellular to periplasm, encoded by k141_82_373.
- 2 4 6 Trinitrotoluene [extracellular space] => 2 4 6 Trinitrotoluene [periplasm]. Trinitrotoluene transport via diffusion  extracellular to periplasm  irreversible, no gene assigned.
- Toluene [extracellular space] <=> Toluene [periplasm]. Toluene  outer membrane porin transport, no gene assigned.
- H+ [periplasm] + Tetracycline [periplasm] => H+ [cytosol] + Tetracycline [extracellular space]. Tetracycline transport via TolC system, encoded by k141_77_33 or (k141_14_150 and k141_23_25) or (k141_14_150 and k141_26_72) or (k141_14_150 and k141_23_25 and k141_26_71).
- Novobiocin [extracellular space] <=> Novobiocin [periplasm]. Novobiocin transport via diffusion (extracellular to periplasm), spontaneous (no gene).
- H+ [periplasm] + Novobiocin [periplasm] => H+ [cytosol] + Novobiocin [extracellular space]. Novobiocin transport via TolC system, encoded by (k141_14_150 and k141_23_25) or (k141_14_150 and k141_26_72).